Arnold2014_fum2_Cold_Loopless_Rmax (HAHerrmann/FluxSamplingCol0Fum2): glycine synthesis
Organism: Arabidopsis thaliana
7 reactions and 17 genes.

reaction | equation | compartment | EC | gene rule | PMID
ThrA_c: Thr aldolase | Threonine -> Acetaldehyde + Glycine | cytosol | 4.1.2.5 | THA1 [AT1G08630] | -
ACDOxRed_c: ACD oxidoreductase | Acetaldehyde + H2O, water + NAD+ -> H+, proton + Acetate + NADH | cytosol | 1.2.1.3 | ALDH22A1 [AT3G66658] or ALDH2C4 [AT3G24503] or ALDH3F1 [AT4G36250] or ALDH3H1 [AT1G44170] or ALDH7B4 [AT1G54100] | -
CAT_h: Catalase | 2 Hydrogen peroxide -> 2 H2O, water + O2, oxygen | chloroplast | 1.11.1.6 | 4*(CAT3 [AT1G20620] or CAT1 [AT1G20630] or CAT2 [AT4G35090]) | - Closed in the default model.
GCAO_h: GCA oxidase | O2, oxygen + Glycolate -> Glyoxylate + Hydrogen peroxide | chloroplast | 1.1.3.15 | GOX1 [AT3G14420] or GOX2 [AT3G14415] | - Closed in the default model.
SGAT_h: Ser:GLX aminotransferase | Glyoxylate + Serine -> Hydroxypyruvate + Glycine | chloroplast | 2.6.1.45 | 2*(AGT [AT2G13360] | - Closed in the default model.
GCEADH_h: GCEA dehydrogenase | NADH + H+, proton + Hydroxypyruvate -> Glycerate + NAD+ | chloroplast | 1.1.1.29 | HPR [AT1G68010] | - Closed in the default model.
GGAT_h: Glu:GLX aminotransferase | Glyoxylate + Glutamate -> alpha-Ketoglutarate, 2-Oxoglutarate + Glycine | chloroplast | 2.6.1.4 | GGT1 [AT1G23310] or AOAT2 [AT1G70580] | - Closed in the default model.

Genes: THA1, ALDH22A1, ALDH2C4, ALDH3F1, ALDH3H1, ALDH7B4, GOX1, GOX2, 4*, CAT3, CAT1, CAT2, 2*, AGT, HPR, GGT1, AOAT2